Ruminococcus lactaris ATCC 29176 (cgj-tang/MAMBO_MCMC_run): Glycolysis / Gluconeogenesis
Organism: [Ruminococcus] lactaris ATCC 29176
20 reactions and 27 genes.
The model file names no subsystems; reactions are grouped by the subsystem or pathway that their identifiers have in BiGG, VMH, KEGG or MetaCyc, so a group may be only a fragment of its pathway.

1. enolase, EC 4.2.1.11
   D-Glycerate 2-phosphate <-> H2O + Phosphoenolpyruvate  (cytosol)
   Genes: 471875.6.peg.439

2. pyruvate kinase, EC 3.4.2.1
   ADP + H+ + Phosphoenolpyruvate -> ATP + pyruvate  (cytosol)
   Genes: 0000000.0.peg.1057

3. L-lactate dehydrogenase, EC 1.1.1.27
   (S)-lactate + NAD+ <-> H+ + NADH + pyruvate  (cytosol)
   Genes: 0000000.0.peg.188 and 0000000.0.peg.2483

4. aldose 1-epimerase (glucose), reversible, EC 5.1.3.3
   beta D-glucose <-> D-glucose  (cytosol)
   Genes: 0000000.0.peg.804

5. hexokinase (D-glucose:ATP), EC 1.1.1.35
   ATP + D-glucose -> ADP + D-Glucose 6-phosphate + H+  (cytosol)
   Genes: 471875.6.peg.1340

6. glucose-6-phosphate isomerase, EC 5.3.1.9
   D-Glucose 6-phosphate <-> D-Fructose 6-phosphate  (cytosol)
   Genes: 471875.6.peg.170

7. beta-D-Glucose 6-phosphate ketol-isomerase, EC 5.3.1.9
   beta-D-glucose 6-phosphate <-> D-Fructose 6-phosphate  (cytosol)
   Genes: 0000000.0.peg.170

8. phosphofructokinase, EC 2.7.1.11
   ATP + D-Fructose 6-phosphate -> ADP + D-Fructose 1,6-bisphosphate + H+  (cytosol)
   Genes: 471875.6.peg.134 or 471875.6.peg.195 or 471875.6.peg.390

9. fructose-bisphosphate aldolase, EC 4.1.2.13
   D-Fructose 1,6-bisphosphate <-> Dihydroxyacetone phosphate + Glyceraldehyde 3-phosphate  (cytosol)
   Genes: 471875.6.peg.1543

10. triose-phosphate isomerase, EC 5.3.1.1
   Dihydroxyacetone phosphate <-> Glyceraldehyde 3-phosphate  (cytosol)
   Genes: 471875.6.peg.471

11. glyceraldehyde-3-phosphate dehydrogenase, EC 1.2.1.12
   Glyceraldehyde 3-phosphate + NAD+ + phosphate <-> 3-Phospho-D-glyceroyl phosphate + H+ + NADH  (cytosol)
   Genes: 471875.6.peg.469

12. acylphosphatase, EC 3.6.1.7
   3-Phospho-D-glyceroyl phosphate + H2O -> 3-Phospho-D-glycerate + H+ + phosphate  (cytosol)
   Genes: 0000000.0.peg.1825

13. phosphoglycerate kinase, EC 2.7.2.3
   3-Phospho-D-glycerate + ATP <-> 3-Phospho-D-glyceroyl phosphate + ADP  (cytosol)
   Genes: 471875.6.peg.470

14. phosphoglycerate mutase, EC 5.4.2.1
   D-Glycerate 2-phosphate <-> 3-Phospho-D-glycerate  (cytosol)
   Genes: 471875.6.peg.478

15. fructose-bisphosphatase, EC 3.1.3.11
   D-Fructose 1,6-bisphosphate + H2O -> D-Fructose 6-phosphate + phosphate  (cytosol)
   Genes: 471875.6.peg.1349 and 471875.6.peg.135 and 471875.6.peg.1351

16. Pyrophosphate--fructose 6-phosphate 1-phosphotransferase, beta subunit (EC 2.7.1.90)
   D-Fructose 6-phosphate + Diphosphate -> D-Fructose 1,6-bisphosphate + H+ + phosphate  (cytosol)
   Genes: 471875.6.peg.561

17. glucose-1-phosphate adenylyltransferase, EC 2.7.7.27
   ATP + D-Glucose 1-phosphate + H+ -> ADP alpha-D-glucoside(2-) + Diphosphate  (cytosol)
   Genes: 0000000.0.peg.1303 and 0000000.0.peg.1304 and 0000000.0.peg.343 and 0000000.0.peg.344

18. ATPD-glucose 6-phosphotransferase, EC 2.7.1.1
   ATP + beta D-glucose -> ADP + beta-D-glucose 6-phosphate + H+  (cytosol)
   Genes: 0000000.0.peg.1340

19. pyruvate dehydrogenase (dihydrolipoamide dehydrogenase), EC 1.8.1.4
   dihydrolipoamide + NAD+ -> H+ + lipoamide + NADH  (cytosol)

20. D-Glyceraldehyde:NAD+ oxidoreductase Glycerolipid metabolism EC:1.2.1.3
   D-Glyceraldehyde + H2O + NAD+ <-> D-glycerate + 2 H+ + NADH  (cytosol)
   Genes: 0000000.0.peg.1194